One carbon pool by folate in an organism or community that the file does not name
Subsystem of bin27.fa_assembly.RAST.mdl (vicru93/Community-scale-metabolic-modelling-in-AD), a genome-scale metabolic model of an organism or community that the file does not name. It holds 5 reactions and 3 genes.
The model file names no subsystems; reactions are grouped by the subsystem or pathway that their identifiers have in BiGG, VMH, KEGG or MetaCyc, so a group may be only a fragment of its pathway.

- NADP + 5-10-Methylenetetrahydrofolate ⇌ NADPH + 5-10-Methenyltetrahydrofolate in the cytosol. 5,10-methylenetetrahydrofolate:NADP+ oxidoreductase (EC 1.5.1.5), encoded by bin27.fa_assembly.RAST.CDS.501.
- H2O + 5-10-Methenyltetrahydrofolate ⇌ H+ + 10-Formyltetrahydrofolate in the cytosol. 5,10-Methenyltetrahydrofolate 5-hydrolase(decyclizing) (EC 3.5.4.9), encoded by bin27.fa_assembly.RAST.CDS.501.
- 2 H+ + Tetrahydrofolate + N-Formyl-GAR ⇌ H2O + 5-10-Methenyltetrahydrofolate + GAR in the cytosol. rxn03005 (EC 2.1.2.2), encoded by bin27.fa_assembly.RAST.CDS.2971_mRNA and bin27.fa_assembly.RAST.CDS.2971.
- Folate + NADPH + H+ → NADP + Dihydrofolate in the cytosol. Dihydrofolate:NADP+ oxidoreductase (EC 1.5.1.3), no gene assigned.
- NADPH + H+ + Dihydrofolate → NADP + Tetrahydrofolate in the cytosol. 5,6,7,8-Tetrahydrofolate:NADP+ oxidoreductase (EC 1.5.1.3), no gene assigned.